alpha-Linolenic acid metabolism in Flavobacteriaceae bacterium (strain 3519-10)
Subsystem of Path2Models BMID000000141935, a genome-scale metabolic model of Flavobacteriaceae bacterium (strain 3519-10). It holds 9 reactions and 5 genes.
The model assigns no subsystems; reactions are grouped by the KEGG pathway of their KEGG reaction, so a group may be only a fragment of its pathway. Arrows are two-way because the pipeline did not curate directions.

- CoA + OPC4-3-ketoacyl-CoA <=> acetyl-CoA(4-) + jasmonoyl-CoA in the intracellular. R07899 (EC 2.3.1.16), encoded by FIC_00944 or MetaCyc_GHFZ_944_MONOMER.
- CoA + OPC6-3-ketoacyl-CoA <=> acetyl-CoA(4-) + OPC4-CoA in the intracellular. R07895 (EC 2.3.1.16), encoded by FIC_00944 or MetaCyc_GHFZ_944_MONOMER.
- CoA + OPC8-3-ketoacyl-CoA <=> acetyl-CoA(4-) + OPC6-CoA in the intracellular. R07891 (EC 2.3.1.16), encoded by FIC_00944 or MetaCyc_GHFZ_944_MONOMER.
- H2O + OPC8-trans-2-enoyl-CoA <=> OPC8-3-hydroxyacyl-CoA in the intracellular. R07889 (EC 4.2.1.17, 4.2.1.74), encoded by MetaCyc_GHFZ_167_MONOMER or MetaCyc_GHFZ_2219_MONOMER.
- H(+) + NADH(2-) + OPC8-3-ketoacyl-CoA <=> OPC8-3-hydroxyacyl-CoA + NAD(+) in the intracellular. R07890 (EC 1.1.1.211, 1.1.1.35), encoded by MetaCyc_GHFZ_946_MONOMER.
- H(+) + NADH(2-) + OPC4-3-ketoacyl-CoA <=> OPC4-3-hydroxyacyl-CoA + NAD(+) in the intracellular. R07898 (EC 1.1.1.211, 1.1.1.35), encoded by MetaCyc_GHFZ_946_MONOMER.
- H2O + OPC4-trans-2-enoyl-CoA <=> OPC4-3-hydroxyacyl-CoA in the intracellular. R07897 (EC 4.2.1.17, 4.2.1.74), encoded by MetaCyc_GHFZ_167_MONOMER or MetaCyc_GHFZ_2219_MONOMER.
- H(+) + NADH(2-) + OPC6-3-ketoacyl-CoA <=> OPC6-3-hydroxyacyl-CoA + NAD(+) in the intracellular. R07894 (EC 1.1.1.211, 1.1.1.35), encoded by MetaCyc_GHFZ_946_MONOMER.
- H2O + OPC6-trans-2-enoyl-CoA <=> OPC6-3-hydroxyacyl-CoA in the intracellular. R07893 (EC 4.2.1.17, 4.2.1.74), encoded by MetaCyc_GHFZ_167_MONOMER or MetaCyc_GHFZ_2219_MONOMER.

Genes: FIC_00944, MetaCyc_GHFZ_944_MONOMER, MetaCyc_GHFZ_167_MONOMER, MetaCyc_GHFZ_2219_MONOMER, MetaCyc_GHFZ_946_MONOMER